AGORA2 Enterococcus faecalis UAA943: Glycerophospholipid metabolism
Organism: Enterococcus faecalis UAA943
157 reactions and 22 genes.

reaction | equation | compartment | EC | gene rule | PMID
14-methyl-hexa-decanoyl-ACP[acyl-carrier-protein] transferase | 14-methyl-hexa-decanoyl-ACP + CoA ⇌ acyl carrier protein + fa12coa,Anteiso-C17:0 CoA Anteisoheptadecanoyl-CoA | cytosol | 2.3.1.180 | SCU_RS15615 | -
2-methylbutanoyl-CoA[acyl-carrier-protein] transferase | 2-methylbutanoyl-CoA(4-) + acyl carrier protein ⇌ 2-methylbutanoyl-ACP,2-methylbutyryl-ACP + CoA | cytosol | 2.3.1.180 | SCU_RS15615 | -
12-methyl-tetra-decanoyl-ACP[acyl-carrier-protein] transferase | 12-methyl-tetra-decanoyl-ACP + CoA ⇌ acyl carrier protein + fa4coa,Anteiso-C15:0 CoA Anteisopentadecanoyl-CoA | cytosol | 2.3.1.180 | SCU_RS15615 | -
2-methylpropionyl-CoA[acyl-carrier-protein] transferase | acyl carrier protein + isobutyryl-CoA(4-) ⇌ 2-methylpropionyl-ACP,isobutyryl-ACP + CoA | cytosol | 2.3.1.180 | SCU_RS15615 | -
14-methyl-pentadecanoyl-ACP[acyl-carrier-protein] transferase | 14-methyl-pentadecanoyl-ACP + CoA ⇌ acyl carrier protein + fa6coa,Iso-C16:0 CoA Isohexadecanoyl-CoA | cytosol | 2.3.1.180 | SCU_RS15615 | -
15-methyl-hexa-decanoyl-ACP[acyl-carrier-protein] transferase | 15-methyl-hexa-decanoyl-ACP + CoA ⇌ acyl carrier protein + fa11coa, Iso-C17:0 CoA Isoheptadecanoyl-CoA | cytosol | 2.3.1.180 | SCU_RS15615 | -
13-methyl-tetra-decanoyl-ACP[acyl-carrier-protein] transferase | 13-methyl-tetra-decanoyl-ACP + CoA ⇌ acyl carrier protein + fa3coa,Iso-C15:0 CoA Isopentadecanoyl-CoA | cytosol | 2.3.1.180 | SCU_RS15615 | -
12-methyl-tridecanoyl-ACP[acyl-carrier-protein] transferase | 12-methyl-tridecanoyl-ACP + CoA ⇌ acyl carrier protein + fa1coa,Iso-C14:0 CoA Isotetradecanoyl-CoA | cytosol | 2.3.1.180 | SCU_RS15615 | -
3-methylbutanoyl-CoA[acyl-carrier-protein] transferase | acyl carrier protein + Isovaleryl-CoA ⇌ 3-methylbutanoyl-ACP,isovaleryl-ACP + CoA | cytosol | 2.3.1.180 | SCU_RS15615 | -
hexadecanoyl-ACP[acyl-carrier-protein] transferase | CoA + Palmitoyl-ACP (n-C16:0ACP) ⇌ acyl carrier protein + Palmitoyl-CoA (n-C16:0CoA) | cytosol | 2.3.1.180 | SCU_RS15615 | -
stearyl-ACP[acyl-carrier-protein] transferase | CoA + Octadecanoyl-ACP (n-C18:0ACP) ⇌ acyl carrier protein + Stearoyl-CoA (n-C18:0CoA) | cytosol | 2.3.1.180 | SCU_RS15615 | -
tetradecanoyl-ACP[acyl-carrier-protein] transferase | CoA + Myristoyl-ACP (n-C14:0ACP) ⇌ acyl carrier protein + Tetradecanoyl-CoA (n-C14:0CoA) | cytosol | 2.3.1.180 | SCU_RS15615 | -
myristoyl-1-acylglycerol-3-phosphate O-acyltransferase | 1-tetradecanoyl-sn-glycerol 3-phosphate + Tetradecanoyl-CoA (n-C14:0CoA) → CoA + 1,2-ditetradecanoyl-sn-glycerol 3-phosphate | cytosol | 2.3.1.51 | SCU_RS14960 | -
CDP-diacylglycerol synthetase (n-C14:0) | CTP + H+ + 1,2-ditetradecanoyl-sn-glycerol 3-phosphate → CDP-1,2-ditetradecanoylglycerol + Diphosphate | cytosol | 2.7.7.41 | SCU_RS14215 | -
Phosphatidylglycerol synthase (n-C14:0) | CDP-1,2-ditetradecanoylglycerol + Glycerol 3-phosphate → CMP + H+ + Phosphatidylglycerophosphate (ditetradecanoyl, n-C14:0) | cytosol | 2.7.8.5 | SCU_RS16805 | -
stearoyl-1-acylglycerol-3-phosphate O-acyltransferase | 1-octadecanoyl-sn-glycerol 3-phosphate + Stearoyl-CoA (n-C18:0CoA) → CoA + 1,2-dioctadecanoyl-sn-glycerol 3-phosphate | cytosol | 2.3.1.51 | SCU_RS14960 | -
CDP-diacylglycerol synthetase (n-C18:0) | CTP + H+ + 1,2-dioctadecanoyl-sn-glycerol 3-phosphate → CDP-1,2-dioctadecanoylglycerol + Diphosphate | cytosol | 2.7.7.41 | SCU_RS14215 | -
Phosphatidylglycerol synthase (n-C18:0) | CDP-1,2-dioctadecanoylglycerol + Glycerol 3-phosphate → CMP + H+ + Phosphatidylglycerophosphate (dioctadecanoyl, n-C18:0) | cytosol | 2.7.8.5 | SCU_RS16805 | -
phosphatidylglycerol phosphate phosphatase (n-C18:0) | H2O + Phosphatidylglycerophosphate (dioctadecanoyl, n-C18:0) → Phosphatidylglycerol (dioctadecanoyl, n-C18:0) + phosphate | cytosol | 3.1.3.27 | - | -
stearoyl-cardiolipin synthase | 2 Phosphatidylglycerol (dioctadecanoyl, n-C18:0) ⇌ cardiolipin (tetraoctadecanoyl, n-C18:0) + Glycerol | cytosol | 2.7.8.- | SCU_RS10990 or SCU_RS05560 | -
myristoyl-cardiolipin synthase | 2 Phosphatidylglycerol (ditetradecanoyl, n-C14:0) ⇌ cardiolipin (tetratetradecanoyl, n-C14:0) + Glycerol | cytosol | 2.7.8.- | SCU_RS05560 or SCU_RS10990 | -
palmitoyl-cardiolipin synthase | 2 Phosphatidylglycerol (dihexadecanoyl, n-C16:0) ⇌ cardiolipin (tetrahexadecanoyl, n-C16:0) + Glycerol | cytosol | 2.7.8.- | SCU_RS05560 or SCU_RS10990 | -
anteisopentadecanoyl-cardiolipin synthase | 2 Phosphatidylglycerol (12-methyl-tetradecanoyl, anteiso-C15) ⇌ cardiolipin (12-methyl-tetradecanoyl, anteiso-C15) + Glycerol | cytosol | 2.7.8.- | SCU_RS05560 or SCU_RS10990 | -
anteisoheptadecanoyl-cardiolipin synthase | 2 Phosphatidylglycerol (14-methyl-hexadecanoyl, anteiso-C17) ⇌ cardiolipin (14-methyl-hexadecanoyl, anteiso-C17) + Glycerol | cytosol | 2.7.8.- | SCU_RS05560 or SCU_RS10990 | -
isotetradecanoyl-cardiolipin synthase | 2 Phosphatidylglycerol (12-methyltridecanoyl, iso-C14) ⇌ cardiolipin (12-methyl-tridecanoyl, iso-C14) + Glycerol | cytosol | 2.7.8.- | SCU_RS05560 or SCU_RS10990 | -
isopentadecanoyl-cardiolipin synthase | 2 Phosphatidylglycerol (13-methyltetradecanoyl, iso-C15) ⇌ cardiolipin (13-methyl-tetradecanoyl, iso-C15) + Glycerol | cytosol | 2.7.8.- | SCU_RS05560 or SCU_RS10990 | -
isohexadecanoyl-cardiolipin synthase | 2 Phosphatidylglycerol (14-methylpentadecanoyl, iso-C16) ⇌ cardiolipin (14-methyl-pentadecanoyl, iso-C16) + Glycerol | cytosol | 2.7.8.- | SCU_RS10990 or SCU_RS05560 | -
isoheptadecanoyl-cardiolipin synthase | 2 Phosphatidylglycerol (15-methyl-hexadecanoyl, iso-C17) ⇌ cardiolipin (15-methyl-hexadecanoyl, iso-C17) + Glycerol | cytosol | 2.7.8.- | SCU_RS05560 or SCU_RS10990 | -
Glycerol dehydrogenase | Glycerol + NAD+ → glycerone + H+ + NADH | cytosol | 1.1.1.6 | SCU_RS10115 or SCU_RS06835 or SCU_RS16775 | -
Glycerol Kinase | ATP + Glycerol → ADP + Glycerol 3-phosphate + H+ | cytosol | 2.7.1.30 | SCU_RS12605 | -
glycerol-3-phosphate acyltransferase (C12:0) | Dodecanoyl-ACP (n-C12:0ACP) + Glycerol 3-phosphate → 1-acyl-sn-glycerol 3-phosphate(2-) + acyl carrier protein | cytosol | 2.3.1.15 | SCU_RS16595 and SCU_RS11145 | -
1-tetradecanoyl-sn-glycerol 3-phosphate O-acyltransferase (n-C12:0) | 1-acyl-sn-glycerol 3-phosphate(2-) + Dodecanoyl-ACP (n-C12:0ACP) → acyl carrier protein + 1,2-didodecanoyl-sn-glycerol 3-phosphate | cytosol | 2.3.1.51 | SCU_RS14960 | -
CDP-diacylglycerol synthetase (n-C12:0) | CTP + H+ + 1,2-didodecanoyl-sn-glycerol 3-phosphate → CDP-1,2-didodecanoylglycerol + Diphosphate | cytosol | 2.7.7.41 | SCU_RS14215 | -
Phosphatidylglycerol synthase (n-C12:0) | CDP-1,2-didodecanoylglycerol + Glycerol 3-phosphate → CMP + H+ + Phosphatidylglycerophosphate (didodecanoyl, n-C12:0) | cytosol | 2.7.8.5 | SCU_RS16805 | -
Lysophospholipase L1 (2-acylglycerophosphotidate, n-C12:0) | 1-acyl-sn-glycerol 3-phosphate(2-) + H2O → laurate + Glycerol 3-phosphate + H+ | cytosol | 3.1.1.5 | SCU_RS04145 | -
glycerol-3-phosphate acyltransferase (C14:0) | Glycerol 3-phosphate + Myristoyl-ACP (n-C14:0ACP) → 1-tetradecanoyl-sn-glycerol 3-phosphate + acyl carrier protein | cytosol | 2.3.1.15 | SCU_RS16595 and SCU_RS11145 | -
1-tetradecanoyl-sn-glycerol 3-phosphate O-acyltransferase (n-C14:0) | 1-tetradecanoyl-sn-glycerol 3-phosphate + Myristoyl-ACP (n-C14:0ACP) → acyl carrier protein + 1,2-ditetradecanoyl-sn-glycerol 3-phosphate | cytosol | 2.3.1.51 | SCU_RS14960 | -
Lysophospholipase L1 (2-acylglycerophosphotidate, n-C14:0) | 1-tetradecanoyl-sn-glycerol 3-phosphate + H2O → Glycerol 3-phosphate + H+ + tetradecanoate (n-C14:0) | cytosol | 3.1.1.5 | SCU_RS04145 | -
glycerol-3-phosphate acyltransferase (C14:1) | Glycerol 3-phosphate + cis-tetradec-7-enoyl-[acyl-carrier protein] (n-C14:1) → 1-tetradec-7-enoyl-sn-glycerol 3-phosphate + acyl carrier protein | cytosol | 2.3.1.15 | SCU_RS11145 and SCU_RS16595 | -
1-tetradec-7-enoyl-sn-glycerol 3-phosphate O-acyltransferase (n-C14:1) | 1-tetradec-7-enoyl-sn-glycerol 3-phosphate + cis-tetradec-7-enoyl-[acyl-carrier protein] (n-C14:1) → acyl carrier protein + 1,2-ditetradec-7-enoyl-sn-glycerol 3-phosphate | cytosol | 2.3.1.51 | SCU_RS14960 | -
CDP-diacylglycerol synthetase (n-C14:1) | CTP + H+ + 1,2-ditetradec-7-enoyl-sn-glycerol 3-phosphate → CDP-1,2-ditetradec-7-enoylglycerol + Diphosphate | cytosol | 2.7.7.41 | SCU_RS14215 | -
Phosphatidylglycerol synthase (n-C14:1) | CDP-1,2-ditetradec-7-enoylglycerol + Glycerol 3-phosphate → CMP + H+ + Phosphatidylglycerophosphate (ditetradec-7-enoyl, n-C14:1) | cytosol | 2.7.8.5 | SCU_RS16805 | -
Lysophospholipase L1 (2-acylglycerophosphotidate, n-C14:1) | 1-tetradec-7-enoyl-sn-glycerol 3-phosphate + H2O → Glycerol 3-phosphate + H+ + tetradecenoate (n-C14:1) | cytosol | 3.1.1.5 | SCU_RS04145 | -
glycerol-3-phosphate acyltransferase (C16:0) | Glycerol 3-phosphate + Palmitoyl-ACP (n-C16:0ACP) → 1-hexadecanoyl-sn-glycerol 3-phosphate + acyl carrier protein | cytosol | 2.3.1.15 | SCU_RS11145 and SCU_RS16595 | -
palmitoyl-1-acylglycerol-3-phosphate O-acyltransferase | 1-hexadecanoyl-sn-glycerol 3-phosphate + Palmitoyl-CoA (n-C16:0CoA) → CoA + 1,2-dihexadecanoyl-sn-glycerol 3-phosphate | cytosol | 2.3.1.51 | SCU_RS14960 | -
CDP-diacylglycerol synthetase (n-C16:0) | CTP + H+ + 1,2-dihexadecanoyl-sn-glycerol 3-phosphate → CDP-1,2-dihexadecanoylglycerol + Diphosphate | cytosol | 2.7.7.41 | SCU_RS14215 | -
Phosphatidylglycerol synthase (n-C16:0) | CDP-1,2-dihexadecanoylglycerol + Glycerol 3-phosphate → CMP + H+ + Phosphatidylglycerophosphate (dihexadecanoyl, n-C16:0) | cytosol | 2.7.8.5 | SCU_RS16805 | -
1-hexadecanoyl-sn-glycerol 3-phosphate O-acyltransferase (n-C16:0) | 1-hexadecanoyl-sn-glycerol 3-phosphate + Palmitoyl-ACP (n-C16:0ACP) → acyl carrier protein + 1,2-dihexadecanoyl-sn-glycerol 3-phosphate | cytosol | 2.3.1.51 | SCU_RS14960 | -
Lysophospholipase L1 (2-acylglycerophosphotidate, n-C16:0) | 1-hexadecanoyl-sn-glycerol 3-phosphate + H2O → Glycerol 3-phosphate + H+ + Hexadecanoate (n-C16:0) | cytosol | 3.1.1.5 | SCU_RS04145 | -
glycerol-3-phosphate acyltransferase (C16:1) | Glycerol 3-phosphate + cis-hexadec-9-enoyl-[acyl-carrier protein] (n-C16:1) → 1-hexadec-9-enoyl-sn-glycerol 3-phosphate + acyl carrier protein | cytosol | 2.3.1.15 | SCU_RS16595 and SCU_RS11145 | -
1-hexadec-7-enoyl-sn-glycerol 3-phosphate O-acyltransferase (n-C16:1) | 1-hexadec-9-enoyl-sn-glycerol 3-phosphate + cis-hexadec-9-enoyl-[acyl-carrier protein] (n-C16:1) → acyl carrier protein + 1,2-dihexadec-9-enoyl-sn-glycerol 3-phosphate | cytosol | 2.3.1.51 | SCU_RS14960 | -
CDP-diacylglycerol synthetase (n-C16:1) | CTP + H+ + 1,2-dihexadec-9-enoyl-sn-glycerol 3-phosphate → CDP-1,2-dihexadec-9-enoylglycerol + Diphosphate | cytosol | 2.7.7.41 | SCU_RS14215 | -
Phosphatidylglycerol synthase (n-C16:1) | CDP-1,2-dihexadec-9-enoylglycerol + Glycerol 3-phosphate → CMP + H+ + Phosphatidylglycerophosphate (dihexadec-9-enoyl, n-C16:1) | cytosol | 2.7.8.5 | SCU_RS16805 | -
Lysophospholipase L1 (2-acylglycerophosphotidate, n-C16:1) | 1-hexadec-9-enoyl-sn-glycerol 3-phosphate + H2O → Glycerol 3-phosphate + H+ + Hexadecenoate (n-C16:1) | cytosol | 3.1.1.5 | SCU_RS04145 | -
glycerol-3-phosphate acyltransferase (C18:0) | Glycerol 3-phosphate + Octadecanoyl-ACP (n-C18:0ACP) → 1-octadecanoyl-sn-glycerol 3-phosphate + acyl carrier protein | cytosol | 2.3.1.15 | SCU_RS16595 and SCU_RS11145 | -
1-octadecanoyl-sn-glycerol 3-phosphate O-acyltransferase (n-C18:0) | 1-octadecanoyl-sn-glycerol 3-phosphate + Octadecanoyl-ACP (n-C18:0ACP) → acyl carrier protein + 1,2-dioctadecanoyl-sn-glycerol 3-phosphate | cytosol | 2.3.1.51 | SCU_RS14960 | -
Phosphatidate phosphatase (n-C18:0) | H2O + 1,2-dioctadecanoyl-sn-glycerol 3-phosphate → 1,2-Diacyl-sn-glycerol (dioctadecanoyl, n-C18:0) + phosphate | cytosol | 3.1.3.4 | - | -
diacylglycerol kinase (n-C18:0) | 1,2-Diacyl-sn-glycerol (dioctadecanoyl, n-C18:0) + ATP → ADP + H+ + 1,2-dioctadecanoyl-sn-glycerol 3-phosphate | cytosol | 2.7.1.107 | SCU_RS13835 | -
Lysophospholipase L1 (2-acylglycerophosphotidate, n-C18:0) | 1-octadecanoyl-sn-glycerol 3-phosphate + H2O → Glycerol 3-phosphate + H+ + octadecanoate (n-C18:0) | cytosol | 3.1.1.5 | SCU_RS04145 | -
glycerol-3-phosphate acyltransferase (C18:1) | Glycerol 3-phosphate + cis-octadec-11-enoyl-[acyl-carrier protein] (n-C18:1) → 1-octadec-11-enoyl-sn-glycerol 3-phosphate + acyl carrier protein | cytosol | 2.3.1.15 | SCU_RS16595 and SCU_RS11145 | -
1-octadec-7-enoyl-sn-glycerol 3-phosphate O-acyltransferase (n-C18:1) | 1-octadec-11-enoyl-sn-glycerol 3-phosphate + cis-octadec-11-enoyl-[acyl-carrier protein] (n-C18:1) → acyl carrier protein + 1,2-dioctadec-11-enoyl-sn-glycerol 3-phosphate | cytosol | 2.3.1.51 | SCU_RS14960 | -
CDP-diacylglycerol synthetase (n-C18:1) | CTP + H+ + 1,2-dioctadec-11-enoyl-sn-glycerol 3-phosphate → CDP-1,2-dioctadec-11-enoylglycerol + Diphosphate | cytosol | 2.7.7.41 | SCU_RS14215 | -
Phosphatidylglycerol synthase (n-C18:1) | CDP-1,2-dioctadec-11-enoylglycerol + Glycerol 3-phosphate → CMP + H+ + Phosphatidylglycerophosphate (dioctadec-11-enoyl, n-C18:1) | cytosol | 2.7.8.5 | SCU_RS16805 | -
Lysophospholipase L1 (2-acylglycerophosphotidate, n-C18:1) | 1-octadec-11-enoyl-sn-glycerol 3-phosphate + H2O → Glycerol 3-phosphate + H+ + octadecenoate (n-C18:1) | cytosol | 3.1.1.5 | SCU_RS04145 | -
anteisopentadecanoyl-glycerol-3-phosphate O-acyltransferase | fa4coa,Anteiso-C15:0 CoA Anteisopentadecanoyl-CoA + Glycerol 3-phosphate + H+ → 1-anteisopentadecanoyl-sn-glycerol 3-phosphate (12-methyl-tetradecanoyl, anteiso-C15) + CoA | cytosol | 2.3.1.15 | SCU_RS11145 and SCU_RS16595 | -
anteisopentadecanoyl-1-acylglycerol-3-phosphate O-acyltransferase | 1-anteisopentadecanoyl-sn-glycerol 3-phosphate (12-methyl-tetradecanoyl, anteiso-C15) + fa4coa,Anteiso-C15:0 CoA Anteisopentadecanoyl-CoA → CoA + H+ + 1,2-dianteisopentadecanoyl-sn-glycerol 3-phosphate (12-methyl-tetradecanoyl, anteiso-C15) | cytosol | 2.3.1.51 | SCU_RS14960 | -
anteisopentadecanoyl-phosphatidate cytidylyltransferase | CTP + H+ + 1,2-dianteisopentadecanoyl-sn-glycerol 3-phosphate (12-methyl-tetradecanoyl, anteiso-C15) → CDP-1,2-dianteisopentadecanoylglycerol (12-methyl-tetradecanoyl, anteiso-C15) + Diphosphate | cytosol | 2.7.7.41 | SCU_RS14215 | -
anteisopentadecanoyl-CDPdiacylglycerolsn-glycerol-3-phosphate 3-phosphatidyltransferase | CDP-1,2-dianteisopentadecanoylglycerol (12-methyl-tetradecanoyl, anteiso-C15) + Glycerol 3-phosphate → CMP + H+ + Phosphatidylglycerophosphate (12-methyl-tetradecanoyl, anteiso-C15) | cytosol | 2.7.8.5 | SCU_RS16805 | -
anteisoheptadecanoyl-glycerol-3-phosphate O-acyltransferase | fa12coa,Anteiso-C17:0 CoA Anteisoheptadecanoyl-CoA + Glycerol 3-phosphate → 1-anteisoheptadecanoyl-sn-glycerol 3-phosphate (14-methyl-hexadecanoyl, anteiso-C17) + CoA | cytosol | 2.3.1.15 | SCU_RS11145 and SCU_RS16595 | -
anteisoheptadecanoyl-1-acylglycerol-3-phosphate O-acyltransferase | 1-anteisoheptadecanoyl-sn-glycerol 3-phosphate (14-methyl-hexadecanoyl, anteiso-C17) + fa12coa,Anteiso-C17:0 CoA Anteisoheptadecanoyl-CoA → CoA + 1,2-dianteisoheptadecanoyl-sn-glycerol 3-phosphate (14-methyl-hexadecanoyl, anteiso-C17) | cytosol | 2.3.1.51 | SCU_RS14960 | -
anteisoheptadecanoyl-phosphatidate cytidylyltransferase | CTP + H+ + 1,2-dianteisoheptadecanoyl-sn-glycerol 3-phosphate (14-methyl-hexadecanoyl, anteiso-C17) → CDP-1,2-dianteisoheptadecanoylglycerol (14-methyl-hexadecanoyl, anteiso-C17) + Diphosphate | cytosol | 2.7.7.41 | SCU_RS14215 | -
anteisoheptadecanoyl-CDPdiacylglycerolsn-glycerol-3-phosphate 3-phosphatidyltransferase | CDP-1,2-dianteisoheptadecanoylglycerol (14-methyl-hexadecanoyl, anteiso-C17) + Glycerol 3-phosphate → CMP + H+ + Phosphatidylglycerophosphate (14-methyl-hexadecanoyl, anteiso-C17) | cytosol | 2.7.8.5 | SCU_RS16805 | -
anteisoheptadecanoyl-Phosphatidylglycerophosphate phosphohydrolase | H2O + Phosphatidylglycerophosphate (14-methyl-hexadecanoyl, anteiso-C17) → Phosphatidylglycerol (14-methyl-hexadecanoyl, anteiso-C17) + phosphate | cytosol | 3.1.3.27 | - | -
anteisoheptadecanoyl-CDPdiacylglycerol-serine O-phosphatidyltransferase | CDP-1,2-dianteisoheptadecanoylglycerol (14-methyl-hexadecanoyl, anteiso-C17) + L-serine → CMP + H+ + Phosphatidylserine (14-methyl-hexadecanoyl, anteiso-C17) | cytosol | 2.7.8.8 | - | -
anteisoheptadecanoyl-phosphatidylserine decarboxylase | H+ + Phosphatidylserine (14-methyl-hexadecanoyl, anteiso-C17) → CO2 + Phosphatidylethanolamine (14-methyl-hexadecanoyl, anteiso-C17) | cytosol | 4.1.1.65 | - | -
anteisoheptadecanoyl-phosphatidic acid phosphatase | H2O + 1,2-dianteisoheptadecanoyl-sn-glycerol 3-phosphate (14-methyl-hexadecanoyl, anteiso-C17) → 1,2-Dianteisoheptadecanoyl-sn-glycerol + phosphate | cytosol | 3.1.3.4 | - | -
anteisoheptadecanoyl-UDP-glucosyltransferase (monoglucosyl) | 1,2-Dianteisoheptadecanoyl-sn-glycerol + UDPglucose ⇌ H+ + Monoglucosyl-1,2 dianteisoheptadecanoylglycerol + UDP | cytosol | - | - | -
anteisoheptadecanoyl-UDP-glucosyltransferase (diglucosyl) | Monoglucosyl-1,2 dianteisoheptadecanoylglycerol + UDPglucose ⇌ Diglucosyl-1,2 dianteisoheptadecanoylglycerol + H+ + UDP | cytosol | - | - | -
anteisoheptadecanoyl-Diacylglycerol kinase | 1,2-Dianteisoheptadecanoyl-sn-glycerol + ATP → ADP + H+ + 1,2-dianteisoheptadecanoyl-sn-glycerol 3-phosphate (14-methyl-hexadecanoyl, anteiso-C17) | cytosol | 2.7.1.107 | SCU_RS13835 | -
isotetradecanoyl-glycerol-3-phosphate O-acyltransferase | Glycerol 3-phosphate + H+ + fa1coa,Iso-C14:0 CoA Isotetradecanoyl-CoA → 1-isotetradecanoyl-sn-glycerol 3-phosphate (12-methyl-tridecanoyl, iso-C14) + CoA | cytosol | 2.3.1.15 | SCU_RS16595 and SCU_RS11145 | -
isotetradecanoyl-1-acylglycerol-3-phosphate O-acyltransferase | 1-isotetradecanoyl-sn-glycerol 3-phosphate (12-methyl-tridecanoyl, iso-C14) + fa1coa,Iso-C14:0 CoA Isotetradecanoyl-CoA → CoA + H+ + 1,2-diisotetradecanoyl-sn-glycerol 3-phosphate (12-methyl-tridecanoyl, iso-C14) | cytosol | 2.3.1.51 | SCU_RS14960 | -
isotetradecanoyl-phosphatidate cytidylyltransferase | CTP + H+ + 1,2-diisotetradecanoyl-sn-glycerol 3-phosphate (12-methyl-tridecanoyl, iso-C14) → CDP-1,2-diisotetradecanoylglycerol (12-methyl-tridecanoyl, iso-C14) + Diphosphate | cytosol | 2.7.7.41 | SCU_RS14215 | -
isotetradecanoyl-CDPdiacylglycerolsn-glycerol-3-phosphate 3-phosphatidyltransferase | CDP-1,2-diisotetradecanoylglycerol (12-methyl-tridecanoyl, iso-C14) + Glycerol 3-phosphate → CMP + H+ + Phosphatidylglycerophosphate (12-methyltridecanoyl, iso-C14) | cytosol | 2.7.8.5 | SCU_RS16805 | -
isopentadecanoyl-glycerol-3-phosphate O-acyltransferase | Glycerol 3-phosphate + H+ + fa3coa,Iso-C15:0 CoA Isopentadecanoyl-CoA → 1-isopentadecanoyl-sn-glycerol 3-phosphate (13-methyl-tetradecanoyl, iso-C15) + CoA | cytosol | 2.3.1.15 | SCU_RS16595 and SCU_RS11145 | -
isopentadecanoyl-1-acylglycerol-3-phosphate O-acyltransferase | 1-isopentadecanoyl-sn-glycerol 3-phosphate (13-methyl-tetradecanoyl, iso-C15) + fa3coa,Iso-C15:0 CoA Isopentadecanoyl-CoA → CoA + H+ + 1,2-diisopentadecanoyl-sn-glycerol 3-phosphate (13-methyl-tetradecanoyl, iso-C15) | cytosol | 2.3.1.51 | SCU_RS14960 | -
isopentadecanoyl-phosphatidate cytidylyltransferase | CTP + H+ + 1,2-diisopentadecanoyl-sn-glycerol 3-phosphate (13-methyl-tetradecanoyl, iso-C15) → CDP-1,2-diisopentadecanoylglycerol (13-methyl-tetradecanoyl, iso-C15) + Diphosphate | cytosol | 2.7.7.41 | SCU_RS14215 | -
isopentadecanoyl-CDPdiacylglycerolsn-glycerol-3-phosphate 3-phosphatidyltransferase | CDP-1,2-diisopentadecanoylglycerol (13-methyl-tetradecanoyl, iso-C15) + Glycerol 3-phosphate → CMP + H+ + Phosphatidylglycerophosphate (13-methyltetradecanoyl, iso-C15) | cytosol | 2.7.8.5 | SCU_RS16805 | -
isohexadecanoyl-glycerol-3-phosphate O-acyltransferase | Glycerol 3-phosphate + H+ + fa6coa,Iso-C16:0 CoA Isohexadecanoyl-CoA → 1-isohexadecanoyl-sn-glycerol 3-phosphate (14-methyl-pentadecanoyl, iso-C16) + CoA | cytosol | 2.3.1.15 | SCU_RS11145 and SCU_RS16595 | -
isohexadecanoyl-1-acylglycerol-3-phosphate O-acyltransferase | 1-isohexadecanoyl-sn-glycerol 3-phosphate (14-methyl-pentadecanoyl, iso-C16) + fa6coa,Iso-C16:0 CoA Isohexadecanoyl-CoA → CoA + H+ + 1,2-diisohexadecanoyl-sn-glycerol 3-phosphate (14-methyl-pentadecanoyl, iso-C16) | cytosol | 2.3.1.51 | SCU_RS14960 | -
isohexadecanoyl-phosphatidate cytidylyltransferase | CTP + H+ + 1,2-diisohexadecanoyl-sn-glycerol 3-phosphate (14-methyl-pentadecanoyl, iso-C16) → CDP-1,2-diisohexadecanoylglycerol (14-methyl-pentadecanoyl, iso-C16) + Diphosphate | cytosol | 2.7.7.41 | SCU_RS14215 | -
isohexadecanoyl-CDPdiacylglycerolsn-glycerol-3-phosphate 3-phosphatidyltransferase | CDP-1,2-diisohexadecanoylglycerol (14-methyl-pentadecanoyl, iso-C16) + Glycerol 3-phosphate → CMP + H+ + Phosphatidylglycerophosphate (14-methylpentadecanoyl, iso-C16) | cytosol | 2.7.8.5 | SCU_RS16805 | -
isoheptadecanoyl-glycerol-3-phosphate O-acyltransferase | Glycerol 3-phosphate + fa11coa, Iso-C17:0 CoA Isoheptadecanoyl-CoA → 1-isoheptadecanoyl-sn-glycerol 3-phosphate (15-methyl-hexadecanoyl, iso-C17) + CoA | cytosol | 2.3.1.15 | SCU_RS11145 and SCU_RS16595 | -
isoheptadecanoyl-1-acylglycerol-3-phosphate O-acyltransferase | 1-isoheptadecanoyl-sn-glycerol 3-phosphate (15-methyl-hexadecanoyl, iso-C17) + fa11coa, Iso-C17:0 CoA Isoheptadecanoyl-CoA → CoA + 1,2-diisoheptadecanoyl-sn-glycerol 3-phosphate (15-methyl-hexadecanoyl, iso-C17) | cytosol | 2.3.1.51 | SCU_RS14960 | -
isoheptadecanoyl-phosphatidate cytidylyltransferase | CTP + H+ + 1,2-diisoheptadecanoyl-sn-glycerol 3-phosphate (15-methyl-hexadecanoyl, iso-C17) → CDP-1,2-diisoheptadecanoylglycerol (15-methyl-hexadecanoyl, iso-C17) + Diphosphate | cytosol | 2.7.7.41 | SCU_RS14215 | -
isoheptadecanoyl-CDPdiacylglycerolsn-glycerol-3-phosphate 3-phosphatidyltransferase | CDP-1,2-diisoheptadecanoylglycerol (15-methyl-hexadecanoyl, iso-C17) + Glycerol 3-phosphate → CMP + H+ + Phosphatidylglycerophosphate (15-methyl-hexadecanoyl, iso-C17) | cytosol | 2.7.8.5 | SCU_RS16805 | -
isoheptadecanoyl-Phosphatidylglycerophosphate phosphohydrolase | H2O + Phosphatidylglycerophosphate (15-methyl-hexadecanoyl, iso-C17) → Phosphatidylglycerol (15-methyl-hexadecanoyl, iso-C17) + phosphate | cytosol | 3.1.3.27 | - | -
isoheptadecanoyl-CDPdiacylglycerol-serine O-phosphatidyltransferase | CDP-1,2-diisoheptadecanoylglycerol (15-methyl-hexadecanoyl, iso-C17) + L-serine → CMP + H+ + Phosphatidylserine (15-methyl-hexadecanoyl, iso-C17) | cytosol | 2.7.8.8 | - | -
isoheptadecanoyl-phosphatidylserine decarboxylase | H+ + Phosphatidylserine (15-methyl-hexadecanoyl, iso-C17) → CO2 + Phosphatidylethanolamine (15-methyl-hexadecanoyl, iso-C17) | cytosol | 4.1.1.65 | - | -
isoheptadecanoyl-phosphatidic acid phosphatase | H2O + 1,2-diisoheptadecanoyl-sn-glycerol 3-phosphate (15-methyl-hexadecanoyl, iso-C17) → 1,2-Diisoheptadecanoyl-sn-glycerol + phosphate | cytosol | 3.1.3.4 | - | -
isoheptadecanoyl-Diacylglycerol kinase | 1,2-Diisoheptadecanoyl-sn-glycerol + ATP → ADP + H+ + 1,2-diisoheptadecanoyl-sn-glycerol 3-phosphate (15-methyl-hexadecanoyl, iso-C17) | cytosol | 2.7.1.107 | SCU_RS13835 | -
glycerol-3-phosphate cytidylyltransferase | CTP + Glycerol 3-phosphate + H+ → CDPglycerol + Diphosphate | cytosol | 2.7.7.39 | SCU_RS09225 | -
Glycerol-3-Phosphate Dehydrogenase (NAD) | Glycerol 3-phosphate + NAD+ ⇌ Dihydroxyacetone phosphate + H+ + NADH | cytosol | 1.1.1.94 | SCU_RS11945 | -
Alkaline Phosphatase | Dihydroxyacetone phosphate + H2O → glycerone + phosphate | cytosol | 3.1.3.1 | SCU_RS16000 | -
glycerol-3-phosphate dehydrogenase (NADP) | Glycerol 3-phosphate + NADP+ → Dihydroxyacetone phosphate + H+ + NADPH | cytosol | 1.1.1.94 | SCU_RS11945 | -
glycerol 3 phosphate oxidase | Glycerol 3-phosphate + O2 → Dihydroxyacetone phosphate + Hydrogen peroxide | cytosol | 1.1.3.21 | SCU_RS12600 | -
Phosphatidylserine syntase (n-C18:0) | CDP-1,2-dioctadecanoylglycerol + L-serine → CMP + H+ + phosphatidylserine (dioctadecanoyl, n-C18:0) | cytosol | 2.7.8.8 | - | -
Phosphatidylserine decarboxylase (n-C18:0) | H+ + phosphatidylserine (dioctadecanoyl, n-C18:0) → CO2 + phosphatidylethanolamine (dioctadecanoyl, n-C18:0) | cytosol | 4.1.1.65 | - | -
apolipoprotein N acyl transferase | Acetyl-CoA + H2O + 2,3,4,5-Tetrahydrodipicolinate ⇌ N Acetyl L 2 amino 6 oxopimelate + CoA | cytosol | 2.3.1.- | 1157377.3.1589.peg | -
6-carboxyhexanoate-CoA ligase | ATP + CoA + Pimelate → AMP + Pimeloyl-CoA + Diphosphate | cytosol | 6.2.1.14 | - | -
diacylglycerol kinase (n-C12:0) | 1,2-Diacyl-sn-glycerol (didodecanoyl, n-C12:0) + ATP → ADP + H+ + 1,2-didodecanoyl-sn-glycerol 3-phosphate | cytosol | 2.7.1.107 | SCU_RS13835 | -
diacylglycerol kinase (n-C14:0) | 1,2-Diacyl-sn-glycerol (ditetradecanoyl, n-C14:0) + ATP → ADP + H+ + 1,2-ditetradecanoyl-sn-glycerol 3-phosphate | cytosol | 2.7.1.107 | SCU_RS13835 | -
diacylglycerol kinase (n-C14:1) | 1,2-Diacyl-sn-glycerol (ditetradec-7-enoyl, n-C14:1) + ATP → ADP + H+ + 1,2-ditetradec-7-enoyl-sn-glycerol 3-phosphate | cytosol | 2.7.1.107 | SCU_RS13835 | -
diacylglycerol kinase (n-C16:0) | 1,2-Diacyl-sn-glycerol (dihexadecanoyl, n-C16:0) + ATP → ADP + H+ + 1,2-dihexadecanoyl-sn-glycerol 3-phosphate | cytosol | 2.7.1.107 | SCU_RS13835 | -
diacylglycerol kinase (n-C16:1) | 1,2-Diacyl-sn-glycerol (dihexadec-9-enoyl, n-C16:1) + ATP → ADP + H+ + 1,2-dihexadec-9-enoyl-sn-glycerol 3-phosphate | cytosol | 2.7.1.107 | SCU_RS13835 | -
diacylglycerol kinase (n-C18:1) | 1,2-Diacyl-sn-glycerol (dioctadec-11-enoyl, n-C18:1) + ATP → ADP + H+ + 1,2-dioctadec-11-enoyl-sn-glycerol 3-phosphate | cytosol | 2.7.1.107 | SCU_RS13835 | -
Glycerophosphodiester Phosphodiesterase (Glycerophosphocholine) | sn-Glycero-3-phosphocholine + H2O → Choline + Glycerol 3-phosphate + H+ | cytosol | 3.1.4.2, 3.1.4.46 | SCU_RS13160 or SCU_RS12490 or SCU_RS06350 | -
anteisopentadecanoyl-Diacylglycerol kinase | 1,2-Dianteisopentadecanoyl-sn-glycerol + ATP → ADP + H+ + 1,2-dianteisopentadecanoyl-sn-glycerol 3-phosphate (12-methyl-tetradecanoyl, anteiso-C15) | cytosol | 2.7.1.107 | SCU_RS13835 | -
isohexadecanoyl-Diacylglycerol kinase | 1,2-Diisohexadecanoyl-sn-glycerol + ATP → ADP + H+ + 1,2-diisohexadecanoyl-sn-glycerol 3-phosphate (14-methyl-pentadecanoyl, iso-C16) | cytosol | 2.7.1.107 | SCU_RS13835 | -
isopentadecanoyl-Diacylglycerol kinase | 1,2-Diisopentadecanoyl-sn-glycerol + ATP → ADP + H+ + 1,2-diisopentadecanoyl-sn-glycerol 3-phosphate (13-methyl-tetradecanoyl, iso-C15) | cytosol | 2.7.1.107 | SCU_RS13835 | -
isotetradecanoyl-Diacylglycerol kinase | 1,2-Diisotetradecanoyl-sn-glycerol + ATP → ADP + H+ + 1,2-diisotetradecanoyl-sn-glycerol 3-phosphate (12-methyl-tridecanoyl, iso-C14) | cytosol | 2.7.1.107 | SCU_RS13835 | -
Lysophospholipase L1 (2-acylglycerophosphoethanolamine, n-C12:0) | 1-Acyl-sn-glycero-3-phosphoethanolamine (n-C12:0) + H2O → laurate + sn-Glycero-3-phosphoethanolamine + H+ | cytosol | 3.1.1.5 | SCU_RS04145 | -
Glycerophosphodiester phosphodiesterase (Glycerophosphoethanolamine) | sn-Glycero-3-phosphoethanolamine + H2O → Ethanolamine + Glycerol 3-phosphate + H+ | cytosol | 3.1.4.46 | SCU_RS12490 or SCU_RS13160 or SCU_RS06350 | -
Lysophospholipase L1 (2-acylglycerophosphoethanolamine, n-C14:0) | 1-Acyl-sn-glycero-3-phosphoethanolamine (n-C14:0) + H2O → sn-Glycero-3-phosphoethanolamine + H+ + tetradecanoate (n-C14:0) | cytosol | 3.1.1.5 | SCU_RS04145 | -
Lysophospholipase L1 (2-acylglycerophosphoethanolamine, n-C14:1) | 1-Acyl-sn-glycero-3-phosphoethanolamine (n-C14:1) + H2O → sn-Glycero-3-phosphoethanolamine + H+ + tetradecenoate (n-C14:1) | cytosol | 3.1.1.5 | SCU_RS04145 | -
Lysophospholipase L1 (2-acylglycerophosphoethanolamine, n-C16:0) | 1-Acyl-sn-glycero-3-phosphoethanolamine (n-C16:0) + H2O → sn-Glycero-3-phosphoethanolamine + H+ + Hexadecanoate (n-C16:0) | cytosol | 3.1.1.5 | SCU_RS04145 | -
Lysophospholipase L1 (2-acylglycerophosphoethanolamine, n-C16:1) | 1-Acyl-sn-glycero-3-phosphoethanolamine (n-C16:1) + H2O → sn-Glycero-3-phosphoethanolamine + H+ + Hexadecenoate (n-C16:1) | cytosol | 3.1.1.5 | SCU_RS04145 | -
Lysophospholipase L1 (2-acylglycerophosphoethanolamine, n-C18:0) | 1-Acyl-sn-glycero-3-phosphoethanolamine (n-C18:0) + H2O → sn-Glycero-3-phosphoethanolamine + H+ + octadecanoate (n-C18:0) | cytosol | 3.1.1.5 | SCU_RS04145 | -
Lysophospholipase L1 (2-acylglycerophosphoethanolamine, n-C18:1) | 1-Acyl-sn-glycero-3-phosphoethanolamine (n-C18:1) + H2O → sn-Glycero-3-phosphoethanolamine + H+ + octadecenoate (n-C18:1) | cytosol | 3.1.1.5 | SCU_RS04145 | -
Lysophospholipase L1 (2-acylglycerophosphoglycerol, n-C12:0) | 1-Acyl-sn-glycero-3-phosphoglycerol (n-C12:0) + H2O → laurate + Glycerophosphoglycerol + H+ | cytosol | 3.1.1.5 | SCU_RS04145 | -
Glycerophosphodiester phosphodiesterase (Glycerophosphoglycerol) | Glycerophosphoglycerol + H2O → Glycerol 3-phosphate + Glycerol + H+ | cytosol | 3.1.4.46 | SCU_RS06350 or SCU_RS12490 or SCU_RS13160 | -
Lysophospholipase L1 (2-acylglycerophosphoglycerol, n-C14:0) | 1-Acyl-sn-glycero-3-phosphoglycerol (n-C14:0) + H2O → Glycerophosphoglycerol + H+ + tetradecanoate (n-C14:0) | cytosol | 3.1.1.5 | SCU_RS04145 | -
Lysophospholipase L1 (2-acylglycerophosphoglycerol, n-C14:1) | 1-Acyl-sn-glycero-3-phosphoglycerol (n-C14:1) + H2O → Glycerophosphoglycerol + H+ + tetradecenoate (n-C14:1) | cytosol | 3.1.1.5 | SCU_RS04145 | -
Lysophospholipase L1 (2-acylglycerophosphoglycerol, n-C16:0) | 1-Acyl-sn-glycero-3-phosphoglycerol (n-C16:0) + H2O → Glycerophosphoglycerol + H+ + Hexadecanoate (n-C16:0) | cytosol | 3.1.1.5 | SCU_RS04145 | -
Lysophospholipase L1 (2-acylglycerophosphoglycerol, n-C16:1) | 1-Acyl-sn-glycero-3-phosphoglycerol (n-C16:1) + H2O → Glycerophosphoglycerol + H+ + Hexadecenoate (n-C16:1) | cytosol | 3.1.1.5 | SCU_RS04145 | -
Lysophospholipase L1 (2-acylglycerophosphoglycerol, n-C18:0) | 1-Acyl-sn-glycero-3-phosphoglycerol (n-C18:0) + H2O → Glycerophosphoglycerol + H+ + octadecanoate (n-C18:0) | cytosol | 3.1.1.5 | SCU_RS04145 | -
Lysophospholipase L1 (2-acylglycerophosphoglycerol, n-C18:1) | 1-Acyl-sn-glycero-3-phosphoglycerol (n-C18:1) + H2O → Glycerophosphoglycerol + H+ + octadecenoate (n-C18:1) | cytosol | 3.1.1.5 | SCU_RS04145 | -
Lysophospholipase L2 (2-acylglycerophosphotidate, n-C12:0) | 2-dodecanoyl-sn-glycerol 3-phosphate + H2O → laurate + Glycerol 3-phosphate + 2 H+ | cytosol | 3.1.1.5 | SCU_RS04145 | -
Lysophospholipase L2 (2-acylglycerophosphotidate, n-C14:0) | 2-tetradecanoyl-sn-glycerol 3-phosphate + H2O → Glycerol 3-phosphate + 2 H+ + tetradecanoate (n-C14:0) | cytosol | 3.1.1.5 | SCU_RS04145 | -
Lysophospholipase L2 (2-acylglycerophosphotidate, n-C14:1) | 2-tetradec-7-enoyl-sn-glycerol 3-phosphate + H2O → Glycerol 3-phosphate + 2 H+ + tetradecenoate (n-C14:1) | cytosol | 3.1.1.5 | SCU_RS04145 | -
Lysophospholipase L2 (2-acylglycerophosphotidate, n-C16:0) | 2-hexadecanoyl-sn-glycerol 3-phosphate + H2O → Glycerol 3-phosphate + 2 H+ + Hexadecanoate (n-C16:0) | cytosol | 3.1.1.5 | SCU_RS04145 | -
Lysophospholipase L2 (2-acylglycerophosphotidate, n-C16:1) | 2-hexadec-9-enoyl-sn-glycerol 3-phosphate + H2O → Glycerol 3-phosphate + 2 H+ + Hexadecenoate (n-C16:1) | cytosol | 3.1.1.5 | SCU_RS04145 | -
Lysophospholipase L2 (2-acylglycerophosphotidate, n-C18:0) | 2-octadecanoyl-sn-glycerol 3-phosphate + H2O → Glycerol 3-phosphate + 2 H+ + octadecanoate (n-C18:0) | cytosol | 3.1.1.5 | SCU_RS04145 | -
Lysophospholipase L2 (2-acylglycerophosphotidate, n-C18:1) | 2-octadec-11-enoyl-sn-glycerol 3-phosphate + H2O → Glycerol 3-phosphate + 2 H+ + octadecenoate (n-C18:1) | cytosol | 3.1.1.5 | SCU_RS04145 | -
Lysophospholipase L2 (2-acylglycerophosphoethanolamine, n-C12:0) | 2-Acyl-sn-glycero-3-phosphoethanolamine (n-C12:0) + H2O → laurate + sn-Glycero-3-phosphoethanolamine + H+ | cytosol | 3.1.1.5 | SCU_RS04145 | -
Lysophospholipase L2 (2-acylglycerophosphoethanolamine, n-C14:0) | 2-Acyl-sn-glycero-3-phosphoethanolamine (n-C14:0) + H2O → sn-Glycero-3-phosphoethanolamine + H+ + tetradecanoate (n-C14:0) | cytosol | 3.1.1.5 | SCU_RS04145 | -
Lysophospholipase L2 (2-acylglycerophosphoethanolamine, n-C14:1) | 2-Acyl-sn-glycero-3-phosphoethanolamine (n-C14:1) + H2O → sn-Glycero-3-phosphoethanolamine + H+ + tetradecenoate (n-C14:1) | cytosol | 3.1.1.5 | SCU_RS04145 | -
Lysophospholipase L2 (2-acylglycerophosphoethanolamine, n-C16:0) | 2-Acyl-sn-glycero-3-phosphoethanolamine (n-C16:0) + H2O → sn-Glycero-3-phosphoethanolamine + H+ + Hexadecanoate (n-C16:0) | cytosol | 3.1.1.5 | SCU_RS04145 | -
Lysophospholipase L2 (2-acylglycerophosphoethanolamine, n-C16:1) | 2-Acyl-sn-glycero-3-phosphoethanolamine (n-C16:1) + H2O → sn-Glycero-3-phosphoethanolamine + H+ + Hexadecenoate (n-C16:1) | cytosol | 3.1.1.5 | SCU_RS04145 | -
Lysophospholipase L2 (2-acylglycerophosphoethanolamine, n-C18:0) | 2-Acyl-sn-glycero-3-phosphoethanolamine (n-C18:0) + H2O → sn-Glycero-3-phosphoethanolamine + H+ + octadecanoate (n-C18:0) | cytosol | 3.1.1.5 | SCU_RS04145 | -
Lysophospholipase L2 (2-acylglycerophosphoethanolamine, n-C18:1) | 2-Acyl-sn-glycero-3-phosphoethanolamine (n-C18:1) + H2O → sn-Glycero-3-phosphoethanolamine + H+ + octadecenoate (n-C18:1) | cytosol | 3.1.1.5 | SCU_RS04145 | -
Lysophospholipase L2 (2-acylglycerophosphoglycerol, n-C12:0) | 2-Acyl-sn-glycero-3-phosphoglycerol (n-C12:0) + H2O → laurate + Glycerophosphoglycerol + H+ | cytosol | 3.1.1.5 | SCU_RS04145 | -
Lysophospholipase L2 (2-acylglycerophosphoglycerol, n-C14:0) | 2-Acyl-sn-glycero-3-phosphoglycerol (n-C14:0) + H2O → Glycerophosphoglycerol + H+ + tetradecanoate (n-C14:0) | cytosol | 3.1.1.5 | SCU_RS04145 | -
Lysophospholipase L2 (2-acylglycerophosphoglycerol, n-C14:1) | 2-Acyl-sn-glycero-3-phosphoglycerol (n-C14:1) + H2O → Glycerophosphoglycerol + H+ + tetradecenoate (n-C14:1) | cytosol | 3.1.1.5 | SCU_RS04145 | -
Lysophospholipase L2 (2-acylglycerophosphoglycerol, n-C16:0) | 2-Acyl-sn-glycero-3-phosphoglycerol (n-C16:0) + H2O → Glycerophosphoglycerol + H+ + Hexadecanoate (n-C16:0) | cytosol | 3.1.1.5 | SCU_RS04145 | -
Lysophospholipase L2 (2-acylglycerophosphoglycerol, n-C16:1) | 2-Acyl-sn-glycero-3-phosphoglycerol (n-C16:1) + H2O → Glycerophosphoglycerol + H+ + Hexadecenoate (n-C16:1) | cytosol | 3.1.1.5 | SCU_RS04145 | -
Lysophospholipase L2 (2-acylglycerophosphoglycerol, n-C18:0) | 2-Acyl-sn-glycero-3-phosphoglycerol (n-C18:0) + H2O → Glycerophosphoglycerol + H+ + octadecanoate (n-C18:0) | cytosol | 3.1.1.5 | SCU_RS04145 | -
Lysophospholipase L2 (2-acylglycerophosphoglycerol, n-C18:1) | 2-Acyl-sn-glycero-3-phosphoglycerol (n-C18:1) + H2O → Glycerophosphoglycerol + H+ + octadecenoate (n-C18:1) | cytosol | 3.1.1.5 | SCU_RS04145 | -